One subsystem of Path2Models BMID000000141471, a genome-scale metabolic model of Streptococcus pseudopneumoniae (strain IS7493): 2 reactions and 4 genes.
The model assigns no subsystems; reactions are grouped by the KEGG pathway of their KEGG reaction, so a group may be only a fragment of its pathway. Arrows are two-way because the pipeline did not curate directions.

reaction | equation | compartment | EC | gene rule | PMID
1-hydroxymethylnaphthalene:NAD+ oxidoreductase | H(+) + NADH(2-) + 1-naphthaldehyde <-> (1-naphthyl)methanol + NAD(+) | intracellular | 1.1.1.1 | adhP or SPPN_RS09355 or adhE or SPPN_RS10370 | -
(2-naphthyl)methanol:NAD+ oxidoreductase | H(+) + NADH(2-) + 2-naphthaldehyde <-> (2-naphthyl)methanol + NAD(+) | intracellular | 1.1.1.1, 1.1.1.90 | adhP or SPPN_RS09355 or adhE or SPPN_RS10370 | -

Subsystem: Naphthalene degradation